SRR9220585.asm1 (Gibbons-Lab/2021_microbiome_course_data): Tyrosine, Tryptophan, and Phenylalanine Metabolism
Organism: an organism or community that the file does not name
25 reactions and 76 genes.
The model file names no subsystems; reactions are grouped by the subsystem or pathway that their identifiers have in BiGG, VMH, KEGG or MetaCyc, so a group may be only a fragment of its pathway.

1. Aldehyde dehydrogenase  indole 3 acetaldehyde  NADP (ALDD20y), EC 1.2.1.5
   H2O + Indole 3 acetaldehyde + Nicotinamide adenine dinucleotide phosphate -> 2 H+ + Indole 3 acetate + Nicotinamide adenine dinucleotide phosphate - reduced  (cytosol)
   Genes: k141_10_134 or k141_1644_43
   MetaNetX MNXR95746

2. 3-deoxy-D-arabino-heptulosonate 7-phosphate synthetase (DDPA), EC 2.5.1.54
   D-Erythrose 4-phosphate + H2O + Phosphoenolpyruvate -> 2-Dehydro-3-deoxy-D-arabino-heptonate 7-phosphate + Phosphate  (cytosol)
   Genes: k141_10_93 or k141_138_53 or k141_1770_26 or k141_391_4 or k141_528_8 or k141_822_6
   Rhea 14717, 14718; KEGG R01826; MetaNetX MNXR97218

3. 3-dehydroquinate synthase (DHQS), EC 4.2.3.4
   2-Dehydro-3-deoxy-D-arabino-heptonate 7-phosphate -> 3-Dehydroquinate + Phosphate  (cytosol)
   Genes: k141_1741_112 or k141_259_3 or k141_637_173
   Rhea 21968, 21969; KEGG R03083; MetaNetX MNXR97447

4. 3-dehydroquinate dehydratase, irreversible (DHQTi), EC 4.2.1.10
   3-Dehydroquinate -> 3-Dehydroshikimate + H2O  (cytosol)
   Genes: k141_10_82 or k141_1115_105 or k141_1464_13 or k141_1741_112 or k141_528_1
   Rhea 21096, 21097; KEGG R03084; MetaNetX MNXR97449

5. Shikimate dehydrogenase (SHK3Dr), EC 1.1.1.25, 1.1.1.282
   3-Dehydroshikimate + H+ + Nicotinamide adenine dinucleotide phosphate - reduced <-> Nicotinamide adenine dinucleotide phosphate + Shikimate  (cytosol)
   Genes: k141_10_81 or k141_1370_45 or k141_1680_6 or k141_1741_112 or k141_1746_193 or k141_180_10
   Rhea 17737, 17738; KEGG R02413; MetaNetX MNXR104378

6. Shikimate kinase (SHKK), EC 2.7.1.71
   ATP + Shikimate -> ADP + H+ + Shikimate 5-phosphate  (cytosol)
   Genes: k141_1741_112 or k141_1793_2 or k141_1950_79 or k141_1990_128 or k141_259_3 or k141_637_172
   Rhea 13121, 13122; KEGG R02412; MetaNetX MNXR104379

7. 3-phosphoshikimate 1-carboxyvinyltransferase (PSCVT), EC 2.5.1.19
   Phosphoenolpyruvate + Shikimate 5-phosphate <-> 5-O-(1-Carboxyvinyl)-3-phosphoshikimate + Phosphate  (cytosol)
   Genes: k141_1741_112 or k141_575_15
   Rhea 21256, 21257; KEGG R03460; MetaNetX MNXR103226

8. Chorismate synthase (CHORS), EC 4.2.3.5
   5-O-(1-Carboxyvinyl)-3-phosphoshikimate -> Chorismate + Phosphate  (cytosol)
   Genes: k141_1557_47 or k141_1558_150 or k141_1821_3 or k141_7_6
   Rhea 21020, 21021; KEGG R01714; MetaNetX MNXR96709

9. Anthranilate synthase (ANS), EC 4.1.3.27
   Chorismate + L-Glutamine -> Anthranilate + L-Glutamate + H+ + Pyruvate  (cytosol)
   Genes: k141_133_71 or k141_637_195 or k141_91_133 or k141_91_134 or (k141_10_200 and k141_637_195) or (k141_133_71 and k141_637_195) or (k141_133_72 and k141_91_133) or (k141_1768_5 and k141_637_195) or (k141_1768_5 and k141_817_1) or (k141_91_133 and k141_91_134)
   Rhea 21732, 21733; KEGG R00986; MetaNetX MNXR95843

10. Anthranilate phosphoribosyltransferase (ANPRT), EC 2.4.2.18
   Anthranilate + 5-Phospho-alpha-D-ribose 1-diphosphate -> Diphosphate + N-(5-Phospho-D-ribosyl)anthranilate  (cytosol)
   Genes: k141_133_71 or k141_1768_7 or k141_91_134
   Rhea 11768, 11769; KEGG R01073; MetaNetX MNXR95842

11. Phosphoribosylanthranilate isomerase (irreversible) (PRAIi), EC 5.3.1.24
   N-(5-Phospho-D-ribosyl)anthranilate -> 1-(2-Carboxyphenylamino)-1-deoxy-D-ribulose 5-phosphate  (cytosol)
   Genes: k141_133_75 or k141_1655_4 or k141_1768_9 or k141_718_3 or k141_91_135
   Rhea 21540, 21541; KEGG R03509; MetaNetX MNXR103156

12. Indole-3-glycerol-phosphate synthase (IGPS), EC 4.1.1.48
   1-(2-Carboxyphenylamino)-1-deoxy-D-ribulose 5-phosphate + H+ -> C'-(3-Indolyl)-glycerol 3-phosphate + CO2 + H2O  (cytosol)
   Genes: k141_133_74 or k141_1655_3 or k141_637_195 or k141_91_135
   Rhea 23476, 23477; KEGG R03508; MetaNetX MNXR100814

13. Tryptophan synthase (indoleglycerol phosphate) (TRPS1), EC 4.2.1.20
   C'-(3-Indolyl)-glycerol 3-phosphate + L-Serine -> Glyceraldehyde 3-phosphate + H2O + L-Tryptophan  (cytosol)
   Genes: k141_1655_5 or k141_1768_4 or k141_91_136 or (k141_133_70 and k141_133_76) or (k141_133_70 and k141_1655_5) or (k141_133_76 and k141_91_136) or (k141_842_6 and k141_91_137) or (k141_91_136 and k141_91_137) or (k141_133_76 and k141_1768_4 and k141_842_6)
   Rhea 10532, 10533; KEGG R02722; MetaNetX MNXR104343

14. Tryptophanase (L-tryptophan) (TRPAS2), EC 4.1.99.1
   H2O + L-Tryptophan <-> Indole + Ammonium + Pyruvate  (cytosol)
   Genes: k141_227_16 or k141_744_44
   Rhea 19553, 19554; KEGG R00673; MetaNetX MNXR104941

15. Tryptophan synthase (indole) (TRPS2), EC 4.2.1.122, 4.2.1.20
   Indole + L-Serine -> H2O + L-Tryptophan  (cytosol)
   Genes: k141_133_70 or k141_1768_4 or k141_842_6 or k141_91_136 or (k141_133_70 and k141_1655_5) or (k141_133_76 and k141_91_136) or (k141_91_136 and k141_91_137)
   Rhea 26434, 26435; KEGG R00674; MetaNetX MNXR104946

16. Tryptophan synthase (indoleglycerol phosphate) (TRPS3), EC 4.1.2.8, 4.2.1.20
   C'-(3-Indolyl)-glycerol 3-phosphate -> Glyceraldehyde 3-phosphate + Indole  (cytosol)
   Genes: k141_133_76 or k141_1655_5 or k141_91_136 or k141_91_137 or (k141_133_70 and k141_1655_5) or (k141_91_136 and k141_91_137)
   Rhea 14081, 14082; KEGG R02340; MetaNetX MNXR99889

17. Phenylalanine transaminase (PHETA1), EC 2.6.1.1, 2.6.1.5, 2.6.1.57, 2.6.1.9
   2-Oxoglutarate + L-Phenylalanine <-> L-Glutamate + Phenylpyruvate  (cytosol)
   Genes: k141_10_11 or k141_1558_190 or k141_1578_9 or k141_1714_2 or k141_1741_132 or k141_1761_25 or k141_1851_46 or k141_188_11 or k141_1950_96 or k141_2096_20 or k141_2101_1 or k141_240_3 or k141_251_177 or k141_36_84 or k141_439_76 or k141_597_48 or k141_74_11 or (k141_1714_2 and k141_1851_46)
   Rhea 25152, 25153; KEGG R00694; MetaNetX MNXR126234

18. Tyrosine transaminase (TYRTA), EC 2.6.1.1, 2.6.1.5, 2.6.1.57, 2.6.1.9
   2-Oxoglutarate + L-Tyrosine <-> 3-(4-Hydroxyphenyl)pyruvate + L-Glutamate  (cytosol)
   Genes: k141_10_11 or k141_1558_190 or k141_1714_2 or k141_1741_132 or k141_1761_25 or k141_1851_46 or k141_188_11 or k141_1950_96 or k141_2096_20 or k141_2101_1 or k141_240_3 or k141_251_177 or k141_36_84 or k141_439_76 or k141_597_48 or k141_74_11 or (k141_1714_2 and k141_1851_46)
   Rhea 15093, 15094; KEGG R00734; MetaNetX MNXR105000

19. Tyrosine transaminase  irreversible (TYRTAi), EC 2.6.1.1, 2.6.1.5, 2.6.1.57, 2.6.1.9
   3-(4-Hydroxyphenyl)pyruvate + L-Glutamate -> 2-Oxoglutarate + L-Tyrosine  (cytosol)
   Genes: k141_1578_9 or k141_240_3 or k141_597_48 or k141_74_11
   Rhea 15093, 15094; KEGG R00734; MetaNetX MNXR105000

20. Chorismate mutase (CHORM), EC 5.4.99.5
   Chorismate -> Prephenate  (cytosol)
   Genes: k141_244_18 or k141_391_4 or k141_528_6 or k141_528_7 or k141_574_3 or k141_822_6
   Rhea 13897, 13898; KEGG R01715; MetaNetX MNXR96708

21. Prephenate dehydrogenase (PPND), EC 1.3.1.12
   Nicotinamide adenine dinucleotide + Prephenate -> 3-(4-Hydroxyphenyl)pyruvate + CO2 + Nicotinamide adenine dinucleotide - reduced  (cytosol)
   Genes: k141_528_7
   Rhea 13869, 13870; KEGG R01728; MetaNetX MNXR103121

22. Prephenate dehydratase (PPNDH), EC 4.2.1.51, 4.2.1.91
   H+ + Prephenate -> CO2 + H2O + Phenylpyruvate  (cytosol)
   Genes: k141_528_6 or k141_574_3
   Rhea 21648, 21649; KEGG R01373; MetaNetX MNXR126086

23. Quinate dehydrogenase (QUINDH), EC 1.1.1.24, 1.1.1.282
   Nicotinamide adenine dinucleotide + Quinate -> 3-Dehydroquinate + H+ + Nicotinamide adenine dinucleotide - reduced  (cytosol)
   Genes: k141_10_81
   Rhea 22364, 22365; KEGG R01872; MetaNetX MNXR103398

24. Quinate dehydrogenase (NADP) (QUINDHyi)
   Nicotinamide adenine dinucleotide phosphate + Quinate -> 3-Dehydroquinate + H+ + Nicotinamide adenine dinucleotide phosphate - reduced  (cytosol)
   Genes: k141_10_81

25. Phospho-L-tyrosine phosphatase (periplasmic) (TYRPpp)
   H2O + Phosphotyrosine -> Phosphate + L-Tyrosine  (periplasm)
   Genes: k141_597_50
   Rhea 30863, 30864; MetaNetX MNXR104998

Genes: k141_10_134, k141_1644_43, k141_133_71, k141_1768_7, k141_91_134, k141_637_195, k141_91_133, k141_10_200, k141_133_72, k141_1768_5, k141_817_1, k141_244_18, k141_391_4, k141_528_6, k141_528_7, k141_574_3, k141_822_6, k141_1557_47, k141_1558_150, k141_1821_3, k141_7_6, k141_10_93, k141_138_53, k141_1770_26, k141_528_8, k141_1741_112, k141_259_3, k141_637_173, k141_10_82, k141_1115_105, k141_1464_13, k141_528_1, k141_133_74, k141_1655_3, k141_91_135, k141_10_11, k141_1558_190, k141_1578_9, k141_1714_2, k141_1741_132, k141_1761_25, k141_1851_46, k141_188_11, k141_1950_96, k141_2096_20, k141_2101_1, k141_240_3, k141_251_177, k141_36_84, k141_439_76, k141_597_48, k141_74_11, k141_133_75, k141_1655_4, k141_1768_9, k141_718_3, k141_575_15, k141_10_81, k141_1370_45, k141_1680_6, k141_1746_193, k141_180_10, k141_1793_2, k141_1950_79, k141_1990_128, k141_637_172, k141_227_16, k141_744_44, k141_1655_5, k141_1768_4, k141_91_136, k141_133_70, k141_133_76, k141_842_6, k141_91_137, k141_597_50